AGORA2 Escherichia coli O104 H4 str Ec11 9990: Reactions with no subsystem
Organism: Escherichia coli O104 H4 str Ec11 9990
41 reactions and 20 genes.

1. ATP synthase (four protons for one ATP), periplasmatic
   ADP [cytosol] + 4 H+ [periplasm] + phosphate [cytosol] -> ATP [cytosol] + H2O [cytosol] + 3 H+ [cytosol]

2. cytochrome oxidase bd (ubiquinol-8: 2 protons), periplasmatic
   2 H+ [cytosol] + 0.5 O2 [cytosol] + Ubiquinol-8 [cytosol] -> H2O [cytosol] + 2 H+ [periplasm] + Ubiquinone-8 [cytosol]

3. formate dehydrogenase (quinone-8: 2 protons), periplasmatic
   Formate [cytosol] + 3 H+ [cytosol] + Ubiquinone-8 [cytosol] -> CO2 [cytosol] + 2 H+ [periplasm] + Ubiquinol-8 [cytosol]

4. FMNH2-dependent monooxygenase, EC 1.14.14.5
   Reduced FMN + Isethionic acid + O2 -> FMN + glycolaldehyde + H2O + H+ + Sulfite  (cytosol)
   Genes: AK816_RS24850 or WP_000055996.1
   MetaNetX MNXR82815

5. FMNH2-dependent monooxygenase (methanesulfonate), EC 1.14.14.34, 1.14.14.5, 1.14.14.
   Reduced FMN + methanesulfonate + O2 -> formaldehyde + FMN + H2O + H+ + Sulfite  (cytosol)
   Genes: AK816_RS24850 or WP_000055996.1
   MetaNetX MNXR82816

6. FMNH2-dependent monooxygenase (ethanesulfonate)
   ethanesulfonate + Reduced FMN + O2 -> Acetaldehyde + FMN + H2O + H+ + Sulfite  (cytosol)
   Genes: AK816_RS24850 or WP_000055996.1
   MetaNetX MNXR82817

7. FMNH2-dependent monooxygenase (butanesulfonate), EC 1.14.14.5
   butanesulfonate + Reduced FMN + O2 -> Butanal + FMN + H2O + H+ + Sulfite  (cytosol)
   Genes: AK816_RS24850 or WP_000055996.1
   MetaNetX MNXR82818

8. FMN-dependent monooxygenase (hexanesulfonate)
   Reduced FMN + hexanesulfonate + O2 -> FMN + H2O + H+ + hexanal + Sulfite  (cytosol)
   Genes: AK816_RS24850 or WP_000055996.1
   MetaNetX MNXR94327

9. FMNH2-dependent monooxygenase (sulfoacetate)
   Reduced FMN + O2 + sulfoacetate -> FMN + glyoxylate + H2O + H+ + Sulfite  (cytosol)
   Genes: WP_000055996.1 or AK816_RS24850
   MetaNetX MNXR82820

10. Fe2 NAD oxidoreductase
   2 Fe2+ + H+ + NAD+ <-> 2 Fe3+ + NADH  (cytosol)
   Genes: AK816_RS24210
   MetaNetX MNXR7459

11. bio1
   0.0030965 10-Formyltetrahydrofolate + 0.0030965 2-Demethylmenaquinone 8 + 0.0030965 5-Methyltetrahydrofolate + 0.0030965 acyl carrier protein + 0.025011 Peptidoglycan polymer (n subunits) + 0.0030965 Adenosylcobalamin + 0.42793 L-alanine + 0.0030965 S-Adenosyl-L-methionine + 0.2467 L-arginine + 0.20083 L-asparagine + 0.20083 L-aspartate + 40.1102 ATP + 0.0030965 calcium(2+) + 0.0030965 Chloride + 0.010648 cardiolipin (tetraoctadecanoyl, n-C18:0) + 0.010648 cardiolipin (14-methyl-hexadecanoyl, anteiso-C17) + 0.010648 cardiolipin (15-methyl-hexadecanoyl, iso-C17) + 0.0030965 CoA + 0.0030965 Co2+ + 0.025011 core oligosaccharide lipid A + 0.084104 CTP + 0.0030965 Cu2+ + 0.076147 L-cysteine + 0.0157 dATP + 0.016341 dCTP + 0.016341 dGTP + DNA replication + 0.02504 dTDP-L-rhamnose + 0.0157 dTTP + 0.0030965 FAD + 0.0030965 Fe2+ + 0.0030965 Fe3+ + 0.21909 L-glutamine + 0.21909 L-glutamate + 0.50987 Glycine + 0.0030965 Reduced glutathione + 0.13541 GTP + 35.5403 H2O + 0.079264 L-histidine + 0.2418 L-isoleucine + 0.0030965 potassium + 0.02504 KDO(2)-lipid IV(A) with laurate + 0.37539 L-leucine + 0.28544 L-lysine + 0.1278 L-methionine + 0.0030965 magnesium + 0.0030965 Mn2+ + 0.0030965 Menaquinone 8 + 0.0030965 NAD+ + 0.0030965 NADP+ + 0.010648 phosphatidylethanolamine (dioctadecanoyl, n-C18:0) + 0.010648 Phosphatidylethanolamine (14-methyl-hexadecanoyl, anteiso-C17) + 0.010648 Phosphatidylethanolamine (15-methyl-hexadecanoyl, iso-C17) + 0.010648 Phosphatidylglycerol (dioctadecanoyl, n-C18:0) + 0.010648 Phosphatidylglycerol (14-methyl-hexadecanoyl, anteiso-C17) + 0.010648 Phosphatidylglycerol (15-methyl-hexadecanoyl, iso-C17) + 0.15452 L-phenylalanine + 0.0030965 Protoheme + 0.18435 L-proline + Protein biosynthesis + 0.0030965 Putrescine + 0.0030965 Pyridoxal 5-phosphate + 0.0030965 Ubiquinone-8 + 0.0030965 Riboflavin + RNA transcription + 0.17946 L-serine + 0.0030965 Siroheme + 0.0030965 sulfate + 0.0030965 Spermidine + 0.0030965 5,6,7,8-Tetrahydrofolate + 0.0030965 Thiamine diphosphate + 0.21107 L-threonine + 0.047202 L-tryptophan + 0.12068 L-tyrosine + 0.025011 Undecaprenyl diphosphate + 0.090832 UTP + 0.35223 L-valine + 0.0030965 Zinc -> 0.025011 Peptidoglycan polymer (n-1 subunits) + 40 ADP + 0.0030965 apoprotein + Produced biomass + 0.0030965 Cobinamide + 0.0030965 5,6-Dimethylbenzimidazole + 40 H+ + 39.9969 phosphate + 0.4846 Diphosphate  (cytosol)

12. flavin reductase (NAD), EC 1.5.1.36, 1.5.1.41
   H+ + NADH + Riboflavin -> NAD+ + Reduced riboflavin  (cytosol)
   Genes: AK816_RS22570
   MetaNetX MNXR82867

13. frdo, EC 1.18.1.2
   Reduced ferredoxin + NADP+ -> Oxidized ferredoxin + H+ + NADPH  (cytosol)
   Genes: AK816_RS16945 or WP_000796320.1 or WP_001287005.1

14. hydrogen:ferredoxin oxidoreductase, EC 1.12.7.2
   Reduced ferredoxin -> Oxidized ferredoxin + Hydrogen  (cytosol)

15. hydrogenase (ubiquinone-8: 2 protons), periplasmatic
   Hydrogen [cytosol] + 2 H+ [cytosol] + Ubiquinone-8 [cytosol] -> 2 H+ [periplasm] + Ubiquinol-8 [cytosol]

16. Hydrogenase (menaquinone8: 2 protons), periplasmatic
   Hydrogen [cytosol] + 2 H+ [cytosol] + Menaquinone 8 [cytosol] -> 2 H+ [periplasm] + Menaquinol 8 [cytosol]

17. Cytochrome oxidase, proton pump (Menaquinol), periplasmatic
   4 H+ [cytosol] + Menaquinol 8 [cytosol] + 0.5 O2 [cytosol] -> H2O [cytosol] + 4 H+ [periplasm] + Menaquinone 8 [cytosol]

18. NADH dehydrogenase (menaquinone-8 & 0 protons), EC 1.6.5.3
   H+ + Menaquinone 8 + NADH -> Menaquinol 8 + NAD+  (cytosol)
   Genes: WP_000211045.1 or AK816_RS00465
   MetaNetX MNXR83428

19. cytochrome oxidase bd (menaquinol-8: 2 protons), periplasmatic
   2 H+ [cytosol] + Menaquinol 8 [cytosol] + 0.5 O2 [cytosol] -> H2O [cytosol] + 2 H+ [periplasm] + Menaquinone 8 [cytosol]

20. Dimethyl sulfoxide reductase (Menaquinol 8), EC 1.8.5.3
   Dimethyl sulfoxide + Menaquinol 8 -> Dimethyl sulfide + H2O + Menaquinone 8  (cytosol)
   Genes: (AK816_RS24640 or AK816_RS02880) and AK816_RS24645 and AK816_RS24635
   MetaNetX MNXR26703

21. Dimethyl sulfoxide reductase (Menaquinol), periplasmatic
   Dimethyl sulfoxide [periplasm] + Menaquinol 8 [cytosol] -> Dimethyl sulfide [periplasm] + H2O [periplasm] + Menaquinone 8 [cytosol]

22. Ammonia-forming cytochrome c nitrite reductase, periplasmic (Menaquinol), periplasmatic
   2 H+ [periplasm] + 3 Menaquinol 8 [cytosol] + Nitrite [periplasm] -> 2 H2O [periplasm] + 3 Menaquinone 8 [cytosol] + Ammonium [periplasm]

23. Nitrate reductase (Menaquinol-8), periplasmatic
   2 H+ [cytosol] + Menaquinol 8 [cytosol] + Nitrate [cytosol] -> H2O [cytosol] + 2 H+ [periplasm] + Menaquinone 8 [cytosol] + Nitrite [cytosol]

24. nitrite Reductase (NADH), EC 1.7.1.15
   5 H+ + 3 NADH + Nitrite -> 2 H2O + 3 NAD+ + Ammonium  (cytosol)
   Genes: 1240760.3.2715_51.peg
   MetaNetX MNXR83471

25. Nitrite reductase (NADP), EC 1.7.1.4
   5 H+ + 3 NADPH + Nitrite -> 2 H2O + 3 NADP+ + Ammonium  (cytosol)
   Genes: 1240760.3.2715_51.peg
   MetaNetX MNXR83472

26. Cytochrome c nitrite reductase, EC 1.7.2.2
   6 Ferricytochrome c + 2 H2O + Ammonium <-> 6 Ferrocytochrome C + 8 H+ + Nitrite  (cytosol)
   Genes: AK816_RS17755
   MetaNetX MNXR93873

27. Respiratory nitrate reductase, periplasmic (Menaquinol), periplasmatic
   Menaquinol 8 [cytosol] + Nitrate [periplasm] -> H2O [periplasm] + Menaquinone 8 [cytosol] + Nitrite [periplasm]

28. Ammonia-forming cytochrome c nitrite reductase, periplasmic (Ubiquinol), periplasmatic
   2 H+ [periplasm] + Nitrite [periplasm] + 3 Ubiquinol-8 [cytosol] -> 2 H2O [periplasm] + Ammonium [periplasm] + 3 Ubiquinone-8 [cytosol]

29. Trimethylamine N-oxide reductase (menaquinol 8), EC 1.6.6.9
   H+ + Menaquinol 8 + Trimethylamine N-oxide -> H2O + Menaquinone 8 + trimethylamine  (cytosol)
   Genes: AK816_RS24645 and (AK816_RS02880 or AK816_RS24640) and AK816_RS24635
   MetaNetX MNXR26708

30. Trimethylamine N-oxide reductase menaquinol 8 (extracellular) irreversible, periplasmatic
   H+ [periplasm] + Menaquinol 8 [cytosol] + Trimethylamine N-oxide [periplasm] -> H2O [periplasm] + Menaquinone 8 [cytosol] + trimethylamine [periplasm]

31. Trimethylamine N-oxide reductase demethylmenaquinol 8 (extracellular), periplasmatic
   2-Demethylmenaquinol 8 [cytosol] + H+ [periplasm] + Trimethylamine N-oxide [periplasm] <-> 2-Demethylmenaquinone 8 [cytosol] + H2O [periplasm] + trimethylamine [periplasm]

32. Hydrogenase (Demethylmenaquinone-8: 2 protons), EC 1.12.99.6
   2-Demethylmenaquinone 8 + Hydrogen -> 2-Demethylmenaquinol 8  (cytosol)
   Genes: (AK816_RS25045 or AK816_RS11850) and (AK816_RS25050 or AK816_RS11835)
   MetaNetX MNXR69268

33. Dimethyl sulfoxide reductase (Demethylmenaquinol 8), EC 1.8.5.3
   2-Demethylmenaquinol 8 + Dimethyl sulfoxide -> 2-Demethylmenaquinone 8 + Dimethyl sulfide + H2O  (cytosol)
   Genes: AK816_RS24635 and (AK816_RS02880 or AK816_RS24640) and AK816_RS24645
   MetaNetX MNXR26772

34. NADH dehydrogenase (demethylmenaquinone-8 & 0 protons), EC 1.6.5.3
   2-Demethylmenaquinone 8 + H+ + NADH -> 2-Demethylmenaquinol 8 + NAD+  (cytosol)
   Genes: AK816_RS00465 or WP_000211045.1
   MetaNetX MNXR26765

35. Dimethyl sulfoxide reductase (2-demethylmenaquinone), periplasmatic
   2-Demethylmenaquinol 8 [cytosol] + Dimethyl sulfoxide [periplasm] -> 2-Demethylmenaquinone 8 [cytosol] + Dimethyl sulfide [periplasm] + H2O [periplasm]

36. Trimethylamine N-oxide reductase (demethylmenaquinol 8), EC 1.6.6.9
   2-Demethylmenaquinol 8 + H+ + Trimethylamine N-oxide -> 2-Demethylmenaquinone 8 + H2O + trimethylamine  (cytosol)
   Genes: AK816_RS24635 and AK816_RS24645 and (AK816_RS02880 or AK816_RS24640)
   MetaNetX MNXR26771

37. NADH dehydrogenase (ubiquinone-8 ), EC 1.6.5.3
   H+ + NADH + Ubiquinone-8 -> NAD+ + Ubiquinol-8  (cytosol)
   Genes: AK816_RS00465 or WP_000211045.1
   MetaNetX MNXR83430

38. NADH dehydrogenase (ubiquinone-8 & 3.5 protons), periplasmatic
   4.5 H+ [cytosol] + NADH [cytosol] + Ubiquinone-8 [cytosol] -> 3.5 H+ [periplasm] + NAD+ [cytosol] + Ubiquinol-8 [cytosol]

39. Nitrate reductase (Ubiquinol-8), periplasmatic
   2 H+ [cytosol] + Nitrate [cytosol] + Ubiquinol-8 [cytosol] -> H2O [cytosol] + 2 H+ [periplasm] + Nitrite [cytosol] + Ubiquinone-8 [cytosol]

40. Respiratory nitrate reductase, periplasmic (Ubiquinol), periplasmatic
   Nitrate [periplasm] + Ubiquinol-8 [cytosol] -> H2O [periplasm] + Nitrite [periplasm] + Ubiquinone-8 [cytosol]

41. sn-glycerol 3-phosphate:quinone oxidoreductase
   Glycerol 3-phosphate + Chinone <-> Dihydroxyacetone phosphate + Hydroquinone  (cytosol)
   Genes: WP_000448139.1

Genes: AK816_RS24640, AK816_RS02880, AK816_RS24645, AK816_RS24635, AK816_RS24850, WP_000055996.1, AK816_RS24210, AK816_RS22570, AK816_RS16945, WP_000796320.1, WP_001287005.1, AK816_RS25045, AK816_RS11850, AK816_RS25050, AK816_RS11835, WP_000211045.1, AK816_RS00465, 1240760.3.2715_51.peg, AK816_RS17755, WP_000448139.1